# Triacylglycerol Degradation TG(20:1(11Z)/16:0/18:3(6Z,9Z,12Z)) (SMP0013622, PW014486)

Organism: Arabidopsis thaliana
Category: Metabolite Pathway / Metabolic

## Summary
In higher plants, the primary seed storage reserve is triacylglycerol rather than carbohydrates. Thus, triacylglycerol degradation is an important pathway from which plants obtain energy for growth. First, triacylglycerol lipase, an enzyme localized to the oil body (storage vacuole) membrane, catalyzes the conversion of a triglyceride into a 1,2-diglyceride. Second, the predicted enzyme diglyceride lipase (coloured orange in the image) is theorized to catalyze the conversion of a 1,2-diglyceride iinto a 2-acylglycerol. Third, a 2-acylglycerol is spontaneously converted into a 1-monoglyceride. Fourth, acylhydrolase catalyzes the conversion of a 1-monoglyceride into glycerol. Fifth, glycerol kinase catalyzes the conversion of glycerol into glycerol 3-phosphate. Sixth, glycerol-3-phosphate dehydrogenase (coloured dark green in the image), localized to the mitochondrial inner membrane, catalyzes the conversion of glycerol 3-phosphate into glycerone phosphate.

## Reactions
1. TG(20:1(11Z)/16:0/18:3(6Z,9Z,12Z)) + Water => Gamma-Linolenic acid + Hydrogen Ion + DG(20:1(11Z)/16:0/0:0); catalysed by triacylglycerol lipase (SDP1); EC 3.1.1.3
2. Water + DG(20:1(11Z)/16:0/0:0) => Hydrogen Ion + MG(0:0/16:0/0:0) + 11Z-Eicosenoic acid; catalysed by diglyceride lipase (?); EC 3.1.1.34/3.1.1.79
3. MG(0:0/16:0/0:0) => MG(16:0/0:0/0:0); spontaneous
4. Water + MG(16:0/0:0/0:0) => Glycerol + Palmitic acid + Hydrogen Ion; catalysed by acylhydrolase (DSEL); EC 3.1.1.23
5. Glycerol + Adenosine triphosphate <=> Adenosine diphosphate + Hydrogen Ion + Glycerol 3-phosphate; catalysed by glycerol kinase (NHO1); EC 2.7.1.30
6. Transport: Glycerol 3-phosphate [Cytosol] => Glycerol 3-phosphate [Mitochondrial Inner Membrane]; transporter: glycerol 3-phosphate transporter (?)
7. Glycerol 3-phosphate + an electron-transfer quinone => Glycerone phosphate + electron-transfer quinol; catalysed by glycerol-3-phosphate dehydrogenase (SDP6); EC 1.1.5.3

## Linked pathways
diacylglycerol and triacylglycerol biosynthesis via TG(20:1(11Z)/16:0/18:3(6Z,9Z,12Z))

## Proteins
glycerol kinase (NHO1, Q9M8L4); acylhydrolase (DSEL, O49523); glycerol 3-phosphate transporter (?, Z0Z000); glycerol-3-phosphate dehydrogenase (SDP6, Q9SS48); diglyceride lipase (?, Z0Z000); triacylglycerol lipase (SDP1, Q9LZA6)

## Metabolites
11Z-Eicosenoic acid; Adenosine diphosphate; Adenosine triphosphate; DG(20:1(11Z)/16:0/0:0); Gamma-Linolenic acid; Glycerol; Glycerol 3-phosphate; Glycerone phosphate; Hydrogen Ion; MG(0:0/16:0/0:0); MG(16:0/0:0/0:0); Palmitic acid; TG(20:1(11Z)/16:0/18:3(6Z,9Z,12Z)); Water; an electron-transfer quinone; electron-transfer quinol

## References
PMID 22303259, PMID 21477884, PMID 14756771, PMID 12586344, PMID 11130712, PMID 27862469, PMID 11130713